Metabolic pathways - Siccibacter colletis (part 5 of 9)
KEGG pathway scol01100
Organism: Siccibacter colletis (Prokaryotes > Bacteria > Enterobacteria > Siccibacter)
Derived from the reference map by orthology, which does not show that the pathway is active here.

## Thiamine salvage pathway, HMP/HET => TMP (module M00899, complete in this genome)
Step 2: New starting compound: 4-Amino-5-hydroxymethyl-2-methylpyrimidine <=> 4-Amino-2-methyl-5-(phosphooxymethyl)pyrimidine. ATP + 4-Amino-5-hydroxymethyl-2-methylpyrimidine <=> ADP + 4-Amino-2-methyl-5-(phosphooxymethyl)pyrimidine (R03471, EC 2.7.1.49). Catalysed by hydroxymethylpyrimidine/phosphomethylpyrimidine kinase: thiD.
Step 3: 4-Amino-2-methyl-5-(phosphooxymethyl)pyrimidine <=> 4-Amino-5-hydroxymethyl-2-methylpyrimidine diphosphate. Reaction R04509 (thiD), as in step 7 of module M00127.
Step 4: 4-Amino-5-hydroxymethyl-2-methylpyrimidine diphosphate + 4-Methyl-5-(2-phosphooxyethyl)thiazole <=> Thiamin monophosphate. 4-Amino-5-hydroxymethyl-2-methylpyrimidine diphosphate + 4-Methyl-5-(2-phosphooxyethyl)thiazole <=> Diphosphate + Thiamin monophosphate (R03223, EC 2.5.1.3). Catalysed by thiamine-phosphate pyrophosphorylase: thiE.

## dTDP-D-Fuc4NAc biosynthesis, Glc-1P => dTDP-D-Fuc4NAc (module M01025, complete in this genome)
Step 1: D-Glucose 1-phosphate <=> dTDP-glucose. dTTP + D-Glucose 1-phosphate <=> Diphosphate + dTDP-glucose (R02328, EC 2.7.7.24). Catalysed by glucose-1-phosphate thymidylyltransferase: rfbA (KFZ77_19050).
Step 2: dTDP-glucose <=> dTDP-4-oxo-6-deoxy-D-glucose. dTDP-glucose <=> dTDP-4-oxo-6-deoxy-D-glucose + H2O (R06513, EC 4.2.1.46). Catalysed by dTDP-glucose 4,6-dehydratase: rffG (KFZ77_19055).
Step 3: dTDP-4-oxo-6-deoxy-D-glucose <=> dTDP-4-amino-4,6-dideoxy-D-galactose. dTDP-4-amino-4,6-dideoxy-D-galactose + 2-Oxoglutarate <=> dTDP-4-oxo-6-deoxy-D-glucose + L-Glutamate (R04438, EC 2.6.1.59). Catalysed by dTDP-4-amino-4,6-dideoxygalactose transaminase: rffA (KFZ77_19040).
Step 4: dTDP-4-amino-4,6-dideoxy-D-galactose <=> dTDP-4-acetamido-4,6-dideoxy-alpha-D-galactose. Acetyl-CoA + dTDP-4-amino-4,6-dideoxy-D-galactose <=> CoA + dTDP-4-acetamido-4,6-dideoxy-alpha-D-galactose (R10142, EC 2.3.1.210). Catalysed by dTDP-4-amino-4,6-dideoxy-D-galactose acyltransferase: rffC (KFZ77_19045).

## Serine biosynthesis, glycerate-3P => serine (module M00020, complete in this genome)
Step 1: 3-Phospho-D-glycerate <=> 3-Phosphonooxypyruvate. 3-Phospho-D-glycerate + NAD+ <=> 3-Phosphonooxypyruvate + NADH + H+ (R01513, EC 1.1.1.95). Catalysed by D-3-phosphoglycerate dehydrogenase / 2-oxoglutarate reductase: serA (KFZ77_16205).
Step 2: 3-Phosphonooxypyruvate <=> O-Phospho-L-serine. O-Phospho-L-serine + 2-Oxoglutarate <=> 3-Phosphonooxypyruvate + L-Glutamate (R04173, EC 2.6.1.52). Catalysed by phosphoserine aminotransferase: serC.
Step 3: O-Phospho-L-serine <=> L-Serine. O-Phospho-L-serine + H2O <=> L-Serine + Orthophosphate (R00582, EC 3.1.3.3). Catalysed by phosphoserine phosphatase: serB (KFZ77_16485).

## Phenylalanine biosynthesis, chorismate => phenylpyruvate => phenylalanine (module M00024, complete in this genome)
Step 1: Chorismate <=> Prephenate (R01715, EC 5.4.99.5). Catalysed by chorismate mutase / prephenate dehydratase: pheA (KFZ77_14690); chorismate mutase / prephenate dehydrogenase: tyrA (KFZ77_14700).
Step 2: Prephenate <=> Phenylpyruvate. Prephenate <=> Phenylpyruvate + H2O + CO2 (R01373, EC 4.2.1.51). Catalysed by chorismate mutase / prephenate dehydratase: pheA.
Step 3: Phenylpyruvate <=> L-Phenylalanine. L-Phenylalanine + 2-Oxoglutarate <=> Phenylpyruvate + L-Glutamate (R00694, EC 2.6.1.1, 2.6.1.57, 2.6.1.9). Catalysed by aspartate aminotransferase: KFZ77_06690; histidinol-phosphate aminotransferase: hisC; aromatic-amino-acid transaminase: tyrB.

## Tyrosine biosynthesis, chorismate => HPP => tyrosine (module M00025, complete in this genome)
Step 1: Chorismate <=> Prephenate. Reaction R01715 (pheA, tyrA), as in step 1 of module M00024.
Step 2: Prephenate <=> 3-(4-Hydroxyphenyl)pyruvate. Prephenate + NAD+ <=> 3-(4-Hydroxyphenyl)pyruvate + CO2 + NADH + H+ (R01728, EC 1.3.1.12). Catalysed by chorismate mutase / prephenate dehydrogenase: tyrA.
Step 3: 3-(4-Hydroxyphenyl)pyruvate <=> L-Tyrosine. L-Tyrosine + 2-Oxoglutarate <=> 3-(4-Hydroxyphenyl)pyruvate + L-Glutamate (R00734, EC 2.6.1.1, 2.6.1.57, 2.6.1.9). Catalysed by aspartate aminotransferase: KFZ77_06690; histidinol-phosphate aminotransferase: hisC; aromatic-amino-acid transaminase: tyrB.

## Proline biosynthesis, glutamate => proline (module M00015, complete in this genome)
Step 1: L-Glutamate <=> L-Glutamyl 5-phosphate. ATP + L-Glutamate <=> ADP + L-Glutamyl 5-phosphate (R00239, EC 2.7.2.11). Catalysed by glutamate 5-kinase: proB (KFZ77_04150).
Step 2: L-Glutamyl 5-phosphate <=> L-Glutamate 5-semialdehyde. L-Glutamate 5-semialdehyde + Orthophosphate + NADP+ <=> L-Glutamyl 5-phosphate + NADPH + H+ (R03313, EC 1.2.1.41). Catalysed by glutamate-5-semialdehyde dehydrogenase: proA (KFZ77_04155).
Step 3: L-Glutamate 5-semialdehyde <=> (S)-1-Pyrroline-5-carboxylate. L-Glutamate 5-semialdehyde <=> (S)-1-Pyrroline-5-carboxylate + H2O (R03314). Non-enzymatic.
Step 4: (S)-1-Pyrroline-5-carboxylate <=> L-Proline. L-Proline + NADP+ <=> (S)-1-Pyrroline-5-carboxylate + NADPH + H+ (R01251, EC 1.5.1.2). Catalysed by pyrroline-5-carboxylate reductase: proC (KFZ77_04325).

## UDP-Glc biosynthesis, Glc => UDP-Glc (module M00549, complete in this genome)
Step 1: alpha-D-Glucose <=> alpha-D-Glucose 6-phosphate. Reaction R01786 (glk), as in step 1 of module M00001.
Step 2: alpha-D-Glucose 6-phosphate <=> D-Glucose 1-phosphate. D-Glucose 1-phosphate <=> alpha-D-Glucose 6-phosphate (R00959, EC 5.4.2.2). Catalysed by phosphoglucomutase: pgm (KFZ77_05585).
Step 3: D-Glucose 1-phosphate <=> UDP-glucose. UTP + D-Glucose 1-phosphate <=> Diphosphate + UDP-glucose (R00289, EC 2.7.7.9). Catalysed by UTP--glucose-1-phosphate uridylyltransferase: galU (KFZ77_10855), galF (KFZ77_12730).

## Assimilatory nitrate reduction, nitrate => ammonia (module M00531, complete in this genome)
Step 1: Nitrate <=> Nitrite. Nitrite + Acceptor + H2O <=> Nitrate + Reduced acceptor (R00798, EC 1.7.99.-). Catalysed by nitrate reductase / nitrite oxidoreductase, alpha subunit: KFZ77_10910; nitrate reductase / nitrite oxidoreductase, beta subunit: narH (KFZ77_10905); assimilatory nitrate reductase catalytic subunit: KFZ77_10940; nitrate reductase gamma subunit: narI (KFZ77_10895).
Step 2: Nitrite <=> Ammonia. Ammonia + 3 NAD+ + 2 H2O <=> Nitrite + 3 NADH + 3 H+ (R00787, EC 1.7.1.15, 1.7.1.4). Catalysed by nitrite reductase [NAD(P)H]: nirB (KFZ77_10945); nitrite reductase (NADH) large subunit: nirB (KFZ77_01505); nitrite reductase (NADH) small subunit: nirD (KFZ77_01500). Alternatively: Ammonia + 3 NADP+ + 2 H2O <=> Nitrite + 3 NADPH + 3 H+ (R00789, EC 1.7.1.4). Catalysed by nitrite reductase [NAD(P)H]: nirB.

## Phosphatidylethanolamine (PE) biosynthesis, PA => PS => PE (module M00093, complete in this genome)
Step 1: Phosphatidate <=> CDP-diacylglycerol. CTP + Phosphatidate <=> Diphosphate + CDP-diacylglycerol (R01799, EC 2.7.7.41). Catalysed by phosphatidate cytidylyltransferase: cdsA (KFZ77_03880), KFZ77_17880.
Step 2: CDP-diacylglycerol <=> Phosphatidylserine. CDP-diacylglycerol + L-Serine <=> CMP + Phosphatidylserine (R01800, EC 2.7.8.8). Catalysed by CDP-diacylglycerol---serine O-phosphatidyltransferase: pssA (KFZ77_14615).
Step 3: Phosphatidylserine <=> Phosphatidylethanolamine. Phosphatidylserine <=> Phosphatidylethanolamine + CO2 (R02055, EC 4.1.1.65). Catalysed by phosphatidylserine decarboxylase: psd (KFZ77_17365).

## Arginine biosynthesis, ornithine => arginine (module M00844, complete in this genome)
Step 1: Carbamoyl phosphate + L-Ornithine <=> L-Citrulline. Carbamoyl phosphate + L-Ornithine <=> Orthophosphate + L-Citrulline (R01398, EC 2.1.3.3). Catalysed by ornithine carbamoyltransferase: argF (KFZ77_16885).
Step 2: L-Citrulline + L-Aspartate <=> N-(L-Arginino)succinate. ATP + L-Citrulline + L-Aspartate <=> AMP + Diphosphate + N-(L-Arginino)succinate (R01954, EC 6.3.4.5). Catalysed by argininosuccinate synthase: KFZ77_18165.
Step 3: N-(L-Arginino)succinate <=> L-Arginine + Fumarate. N-(L-Arginino)succinate <=> Fumarate + L-Arginine (R01086, EC 4.3.2.1). Catalysed by argininosuccinate lyase: argH (KFZ77_18160).

## GDP-Man biosynthesis, Fru-6P => GDP-Man (module M01000, complete in this genome)
Step 1: D-Fructose 6-phosphate <=> D-Mannose 6-phosphate. D-Mannose 6-phosphate <=> D-Fructose 6-phosphate (R00772, EC 5.3.1.8). Catalysed by mannose-6-phosphate isomerase: manA (KFZ77_08540).
Step 2: D-Mannose 6-phosphate <=> D-Mannose 1-phosphate (R01818, EC 5.4.2.8). Catalysed by phosphomannomutase: cpsG (KFZ77_12765).
Step 3: D-Mannose 1-phosphate <=> GDP-mannose. GTP + D-Mannose 1-phosphate <=> Diphosphate + GDP-mannose (R00885, EC 2.7.7.13). Catalysed by mannose-1-phosphate guanylyltransferase: cpsB (KFZ77_12770).

## Cysteine biosynthesis, serine => cysteine (module M00021, complete in this genome)
Step 1: L-Serine <=> O-Acetyl-L-serine. L-Serine + Acetyl-CoA <=> O-Acetyl-L-serine + CoA (R00586, EC 2.3.1.30). Catalysed by serine O-acetyltransferase: cysE (KFZ77_18345).
Step 2: O-Acetyl-L-serine + Hydrogen sulfide <=> L-Cysteine. O-Acetyl-L-serine + Hydrogen sulfide <=> L-Cysteine + Acetate (R00897, EC 2.5.1.47). Catalysed by cysteine synthase: KFZ77_04635, cysK (KFZ77_13980).

## C10-C20 isoprenoid biosynthesis, bacteria (module M00364, complete in this genome)
Step 1: Dimethylallyl diphosphate + Isopentenyl diphosphate <=> Geranyl diphosphate. Dimethylallyl diphosphate + Isopentenyl diphosphate <=> Diphosphate + Geranyl diphosphate (R01658, EC 2.5.1.1). Catalysed by farnesyl diphosphate synthase: ispA (KFZ77_04500).
Step 2: Geranyl diphosphate + Isopentenyl diphosphate <=> trans,trans-Farnesyl diphosphate. Geranyl diphosphate + Isopentenyl diphosphate <=> Diphosphate + trans,trans-Farnesyl diphosphate (R02003, EC 2.5.1.10). Catalysed by farnesyl diphosphate synthase: ispA.
Step 3: trans,trans-Farnesyl diphosphate + Isopentenyl diphosphate <=> Geranylgeranyl diphosphate. Reaction R02061. No gene is listed for this step.

## Cysteine biosynthesis, homocysteine + serine => cysteine (module M00338, complete in this genome)
Step 1: L-Serine + L-Homocysteine <=> L-Cystathionine. L-Serine + L-Homocysteine <=> L-Cystathionine + H2O (R01290, EC 4.2.1.22). Catalysed by cystathionine beta-synthase: KFZ77_13915.
Step 2: L-Cystathionine <=> L-Cysteine. L-Cystathionine + H2O <=> L-Cysteine + Ammonia + 2-Oxobutanoate (R01001, EC 4.4.1.1). Catalysed by cystathionine gamma-lyase: KFZ77_13920.

## Glutathione biosynthesis, glutamate => glutathione (module M00118, complete in this genome)
Step 1: L-Glutamate <=> gamma-L-Glutamyl-L-cysteine. ATP + L-Glutamate + L-Cysteine <=> ADP + Orthophosphate + gamma-L-Glutamyl-L-cysteine (R00894, EC 6.3.2.2). Catalysed by glutamate---cysteine ligase: gshA (KFZ77_15140); glutamate---cysteine ligase / carboxylate-amine ligase: KFZ77_05120.
Step 2: gamma-L-Glutamyl-L-cysteine <=> Glutathione. ATP + gamma-L-Glutamyl-L-cysteine + Glycine <=> ADP + Orthophosphate + Glutathione (R00497, EC 6.3.2.3). Catalysed by glutathione synthase: gshB (KFZ77_16310).

## Phosphate acetyltransferase-acetate kinase pathway, acetyl-CoA => acetate (module M00579, complete in this genome)
Step 1: Acetyl-CoA <=> Acetyl phosphate. Acetyl-CoA + Orthophosphate <=> CoA + Acetyl phosphate (R00230, EC 2.3.1.8). Catalysed by phosphate acetyltransferase: pta (KFZ77_13620).
Step 2: Acetyl phosphate <=> Acetate. ATP + Acetate <=> ADP + Acetyl phosphate (R00315, EC 2.7.2.1). Catalysed by acetate kinase: ackA (KFZ77_13615).

## Glycogen degradation, glycogen => glucose-6P (module M00855, complete in this genome)
Step 1: Starch <=> D-Glucose 1-phosphate. Starch + Orthophosphate <=> Amylose + D-Glucose 1-phosphate (R02111, EC 2.4.1.1). Catalysed by glycogen phosphorylase: glgP (KFZ77_01290), malP (KFZ77_01330); 4-alpha-glucanotransferase: malQ (KFZ77_01335); glycogen debranching enzyme: glgX (KFZ77_01275).
Step 2: D-Glucose 1-phosphate <=> D-Glucose 6-phosphate (R08639, EC 5.4.2.2). Catalysed by phosphoglucomutase: pgm.

## Proline degradation, proline => glutamate (module M00970, complete in this genome)
Step 1: L-Proline <=> (S)-1-Pyrroline-5-carboxylate. L-Proline + Quinone <=> (S)-1-Pyrroline-5-carboxylate + Hydroquinone (R01253, EC 1.5.5.2). Catalysed by RHH-type transcriptional regulator, proline utilization regulon repressor / proline dehydrogenase / delta 1-pyrroline-5-carboxylate dehydrogenase: putA (KFZ77_07005).
Step 2: (S)-1-Pyrroline-5-carboxylate <=> L-Glutamate 5-semialdehyde. L-Glutamate 5-semialdehyde <=> (S)-1-Pyrroline-5-carboxylate + H2O (R03314). Non-enzymatic.
Step 3: L-Glutamate 5-semialdehyde <=> L-Glutamate. L-Glutamate 5-semialdehyde + NADP+ + H2O <=> L-Glutamate + NADPH + H+ (R13148, EC 1.2.1.88). Catalysed by RHH-type transcriptional regulator, proline utilization regulon repressor / proline dehydrogenase / delta 1-pyrroline-5-carboxylate dehydrogenase: putA.

## GDP-L-Fuc biosynthesis, GDP-Man => GDP-L-Fuc (module M01016, complete in this genome)
Step 1: GDP-mannose <=> GDP-4-dehydro-6-deoxy-D-mannose. GDP-mannose <=> GDP-4-dehydro-6-deoxy-D-mannose + H2O (R00888, EC 4.2.1.47). Catalysed by GDPmannose 4,6-dehydratase: gmd (KFZ77_12790).
Step 2: GDP-4-dehydro-6-deoxy-D-mannose <=> GDP-L-fucose. GDP-L-fucose + NADP+ <=> GDP-4-dehydro-6-deoxy-D-mannose + NADPH + H+ (R05692, EC 1.1.1.271). Catalysed by GDP-L-fucose synthase: KFZ77_12785.

## UDP-ManNAcA biosynthesis, UDP-GlcNAc => UDP-ManNAcA (module M01014, complete in this genome)
Step 1: UDP-N-acetyl-alpha-D-glucosamine <=> UDP-N-acetyl-D-mannosamine (R00420, EC 5.1.3.14). Catalysed by UDP-N-acetylglucosamine 2-epimerase (non-hydrolysing): wecB (KFZ77_19065).
Step 2: UDP-N-acetyl-D-mannosamine <=> UDP-N-acetyl-D-mannosaminouronate. UDP-N-acetyl-D-mannosamine + 2 NAD+ + H2O <=> UDP-N-acetyl-D-mannosaminouronate + 2 NADH + 2 H+ (R03317, EC 1.1.1.336). Catalysed by UDP-N-acetyl-D-mannosaminuronic acid dehydrogenase: wecC (KFZ77_19060).

## Reductive pentose phosphate cycle (Calvin cycle) (module M00165, partly present)
Step 1: CO2 + D-Ribulose 1,5-bisphosphate <=> 3-Phospho-D-glycerate. Reaction R00024. No gene is listed for this step.
Step 2: 3-Phospho-D-glycerate <=> 3-Phospho-D-glyceroyl phosphate. Reaction R01512 (pgk), as in step 7 of module M00001.
Step 3: 3-Phospho-D-glyceroyl phosphate <=> D-Glyceraldehyde 3-phosphate. Reaction R01061 (gapA), as in step 6 of module M00001.
Step 4: D-Glyceraldehyde 3-phosphate <=> Glycerone phosphate. Reaction R01015 (tpiA), as in step 5 of module M00001.
Step 5: D-Glyceraldehyde 3-phosphate + Glycerone phosphate <=> D-Fructose 1,6-bisphosphate. Reaction R01068 (fbaA, fbaB), as in step 4 of module M00001.
Step 6: D-Fructose 1,6-bisphosphate <=> D-Fructose 6-phosphate. Reaction R00762 (glpX, fbp), as in step 8 of module M00003.
Step 7: D-Fructose 6-phosphate + D-Glyceraldehyde 3-phosphate <=> D-Erythrose 4-phosphate + D-Xylulose 5-phosphate. Reaction R01067 (tkt), as in step 8 of module M00004.
Step 8: D-Erythrose 4-phosphate + Glycerone phosphate <=> Sedoheptulose 1,7-bisphosphate. Sedoheptulose 1,7-bisphosphate <=> Glycerone phosphate + D-Erythrose 4-phosphate (R01829, EC 4.1.2.13). Catalysed by fructose-bisphosphate aldolase, class II: fbaA; fructose-bisphosphate aldolase, class I: fbaB.
Step 9: From the product of step 7: D-Erythrose 4-phosphate + D-Fructose 6-phosphate <=> Sedoheptulose 7-phosphate + D-Glyceraldehyde 3-phosphate. Reaction R08575 (tal), as in step 7 of module M00004.
Step 10: From the product of step 8: Sedoheptulose 1,7-bisphosphate <=> Sedoheptulose 7-phosphate. Reaction R01845. No gene is listed for this step.
Step 11: Sedoheptulose 7-phosphate + D-Glyceraldehyde 3-phosphate <=> D-Ribose 5-phosphate + D-Xylulose 5-phosphate. Reaction R01641 (tkt), as in step 6 of module M00004.
Step 12: D-Ribose 5-phosphate <=> D-Ribulose 5-phosphate. Reaction R01056 (rpiA), as in step 5 of module M00004.
Step 13: From the product of step 11: D-Xylulose 5-phosphate <=> D-Ribulose 5-phosphate. Reaction R01529 (rpe), as in step 4 of module M00004.
Step 14: D-Ribulose 5-phosphate <=> D-Ribulose 1,5-bisphosphate. ATP + D-Ribulose 5-phosphate <=> ADP + D-Ribulose 1,5-bisphosphate (R01523, EC 2.7.1.19). Catalysed by phosphoribulokinase: KFZ77_01555.

## Reductive citrate cycle (Arnon-Buchanan cycle) (module M00173, partly present)
Step 1: Acetyl-CoA <=> Pyruvate. Reaction R01196 (nifJ), as in the alternative to steps 1-3 of module M00307. Alternatively: Reaction R10866 (nifJ), as in the alternative to steps 1-3 of module M00307.
Step 2: Pyruvate <=> Phosphoenolpyruvate. ATP + Pyruvate + H2O <=> AMP + Phosphoenolpyruvate + Orthophosphate (R00199, EC 2.7.9.2). Catalysed by pyruvate, water dikinase: ppsA (KFZ77_08105).
Step 3: Phosphoenolpyruvate <=> Oxaloacetate. Orthophosphate + Oxaloacetate <=> H2O + Phosphoenolpyruvate + CO2 (R00345, EC 4.1.1.31). Catalysed by phosphoenolpyruvate carboxylase: ppc (KFZ77_18185).
Step 4: Oxaloacetate <=> (S)-Malate. Reaction R00342 (mdh), as in step 10 of module M00009.
Step 5: (S)-Malate <=> Fumarate. Reaction R01082 (KFZ77_08545, fumC), as in step 9 of module M00009.
Step 6: Fumarate <=> Succinate. Reaction R02164 (sdhA, KFZ77_05695, sdhC, sdhD, frdA, KFZ77_17385, frdC, frdD), as in step 8 of module M00009.
Step 7: Succinate <=> Succinyl-CoA. Reaction R00405 (sucD, sucC), as in step 7 of module M00009.
Step 8: Succinyl-CoA <=> 2-Oxoglutarate. Reaction R01197. No gene is listed for this step.
Step 9: 2-Oxoglutarate <=> Isocitrate. Reaction R00267 (icd), as in step 3 of module M00009.
Step 10: Isocitrate <=> cis-Aconitate. Reaction R01900 (acnB, acnA), as in step 2 of module M00009.
Step 11: cis-Aconitate <=> Citrate. Reaction R01325 (acnB, acnA), as in step 2 of module M00009.
Step 12: Citrate <=> (3S)-Citryl-CoA. Reaction R01322. No gene is listed for this step.
Step 13: (3S)-Citryl-CoA <=> Oxaloacetate + Acetyl-CoA. Reaction R00354. No gene is listed for this step.

## Menaquinone biosynthesis, chorismate (+ polyprenyl-PP) => menaquinol (module M00116, partly present)
Step 1: Chorismate <=> Isochorismate (R01717, EC 5.4.4.2). Catalysed by isochorismate synthase: entC (KFZ77_05175).
Step 2: Isochorismate <=> 2-Succinyl-5-enolpyruvyl-6-hydroxy-3-cyclohexene-1-carboxylate. Isochorismate + 2-Oxoglutarate <=> 2-Succinyl-5-enolpyruvyl-6-hydroxy-3-cyclohexene-1-carboxylate + CO2 (R08165, EC 2.2.1.9). Catalysed by 2-succinyl-5-enolpyruvyl-6-hydroxy-3-cyclohexene-1-carboxylate synthase: menD (KFZ77_13490).
Step 3: 2-Succinyl-5-enolpyruvyl-6-hydroxy-3-cyclohexene-1-carboxylate <=> (1R,6R)-6-Hydroxy-2-succinylcyclohexa-2,4-diene-1-carboxylate. 2-Succinyl-5-enolpyruvyl-6-hydroxy-3-cyclohexene-1-carboxylate <=> (1R,6R)-6-Hydroxy-2-succinylcyclohexa-2,4-diene-1-carboxylate + Pyruvate (R08166, EC 4.2.99.20). Catalysed by 2-succinyl-6-hydroxy-2,4-cyclohexadiene-1-carboxylate synthase: menH (KFZ77_13485).
Step 4: (1R,6R)-6-Hydroxy-2-succinylcyclohexa-2,4-diene-1-carboxylate <=> 2-Succinylbenzoate. 2-Succinylbenzoate + H2O <=> (1R,6R)-6-Hydroxy-2-succinylcyclohexa-2,4-diene-1-carboxylate (R04031, EC 4.2.1.113). Catalysed by o-succinylbenzoate synthase: menC (KFZ77_13475).
Step 5: 2-Succinylbenzoate <=> 2-Succinylbenzoyl-CoA. ATP + 2-Succinylbenzoate + CoA <=> AMP + Diphosphate + 2-Succinylbenzoyl-CoA (R04030, EC 6.2.1.26). Catalysed by o-succinylbenzoate---CoA ligase: menE (KFZ77_13470).
Step 6: 2-Succinylbenzoyl-CoA <=> 1,4-Dihydroxy-2-naphthoyl-CoA. 2-Succinylbenzoyl-CoA <=> 1,4-Dihydroxy-2-naphthoyl-CoA + H2O (R07263, EC 4.1.3.36). Catalysed by naphthoate synthase: menB (KFZ77_13480).
Step 7: 1,4-Dihydroxy-2-naphthoyl-CoA <=> 1,4-Dihydroxy-2-naphthoate. 1,4-Dihydroxy-2-naphthoyl-CoA + H2O <=> 1,4-Dihydroxy-2-naphthoate + CoA (R07262, EC 3.1.2.28). Catalysed by 1,4-dihydroxy-2-naphthoyl-CoA hydrolase: menI (KFZ77_08125).
Step 8: 1,4-Dihydroxy-2-naphthoate + all-trans-Polyprenyl diphosphate <=> Demethylmenaquinol. all-trans-Polyprenyl diphosphate + 1,4-Dihydroxy-2-naphthoate <=> Demethylmenaquinol + Diphosphate + CO2 (R10757, EC 2.5.1.74). Catalysed by 1,4-dihydroxy-2-naphthoate polyprenyltransferase: menA (KFZ77_18245).
Step 9: Demethylmenaquinol <=> Menaquinol. Demethylmenaquinol + S-Adenosyl-L-methionine <=> Menaquinol + S-Adenosyl-L-homocysteine (R09736, EC 2.1.1.163). Catalysed by demethylmenaquinone methyltransferase / 2-methoxy-6-polyprenyl-1,4-benzoquinol methylase: ubiE.

## CMP-8eLeg5Ac7Ac biosynthesis, UDP-GlcNAc => CMP-8eLeg5Ac7Ac (module M01008, partly present)
Step 1: UDP-N-acetyl-alpha-D-glucosamine <=> UDP-2-acetamido-2,6-dideoxy-beta-L-arabino-hexos-4-ulose. UDP-N-acetyl-alpha-D-glucosamine <=> UDP-2-acetamido-2,6-dideoxy-beta-L-arabino-hexos-4-ulose + H2O (R09697, EC 4.2.1.115). Catalysed by UDP-N-acetylglucosamine 4,6-dehydratase: KFZ77_12725.
Step 2: UDP-2-acetamido-2,6-dideoxy-beta-L-arabino-hexos-4-ulose <=> UDP-4-amino-4,6-dideoxy-N-acetyl-beta-L-idosamine. UDP-2-acetamido-2,6-dideoxy-beta-L-arabino-hexos-4-ulose + L-Glutamate <=> UDP-4-amino-4,6-dideoxy-N-acetyl-beta-L-idosamine + 2-Oxoglutarate (R12606, EC 2.6.1.-). Catalysed by UDP-4-amino-4,6-dideoxy-N-acetyl-beta-L-idosamine transaminase / UDP-N-acetylbacillosamine transaminase: KFZ77_12720.
Step 3: UDP-4-amino-4,6-dideoxy-N-acetyl-beta-L-idosamine <=> UDP-2,4-diacetamido-2,4,6-trideoxy-beta-L-idose. UDP-4-amino-4,6-dideoxy-N-acetyl-beta-L-idosamine + Acetyl-CoA <=> UDP-2,4-diacetamido-2,4,6-trideoxy-beta-L-idose + CoA (R12561, EC 2.3.1.-). Catalysed by UDP-4-amino-4,6-dideoxy-N-acetyl-beta-L-idosamine acetyltransferase: KFZ77_12705.
Step 4: UDP-2,4-diacetamido-2,4,6-trideoxy-beta-L-idose <=> UDP-2,4-diacetamido-2,4,6-trideoxy-beta-L-gulose (R12563, EC 5.1.3.-). Catalysed by UDP-2,4-diacetamido-2,4,6-trideoxy-beta-L-idose 2-epimerase: neuC (KFZ77_12715).
Step 5: UDP-2,4-diacetamido-2,4,6-trideoxy-beta-L-gulose <=> 2,4-Diacetamido-2,4,6-trideoxy-beta-L-gulose. UDP-2,4-diacetamido-2,4,6-trideoxy-beta-L-gulose + H2O <=> 2,4-Diacetamido-2,4,6-trideoxy-beta-L-gulose + UDP (R12564, EC 3.6.1.-). Catalysed by UDP-2,4-diacetamido-2,4,6-trideoxy-beta-L-gulopyranose hydrolase / UDP-2-acetamido-4-(D-alanylamino)-2,4,6-trideoxy-alpha-D-mannopyranose hydrolase: KFZ77_12700.
Step 6: 2,4-Diacetamido-2,4,6-trideoxy-beta-L-gulose <=> 5,7-Diacetamido-3,5,7,9-tetradeoxy-L-glycero-D-galacto-non-2-ulosonic acid. 2,4-Diacetamido-2,4,6-trideoxy-beta-L-gulose + Phosphoenolpyruvate + H2O <=> 5,7-Diacetamido-3,5,7,9-tetradeoxy-L-glycero-D-galacto-non-2-ulosonic acid + Orthophosphate (R12565, EC 2.5.1.-). Catalysed by 2,4-diacetamido-2,4,6-trideoxy-beta-L-gulose transferase: neuB (KFZ77_12710).
Step 7: 5,7-Diacetamido-3,5,7,9-tetradeoxy-L-glycero-D-galacto-non-2-ulosonic acid <=> CMP-5,7-diacetamido-3,5,7,9-tetradeoxy-L-glycero-D-galacto-non-2-ulosonic acid. Reaction R12568. No gene is listed for this step.

## Methylcitrate cycle (module M00982, partly present)
Step 1: Oxaloacetate + Propanoyl-CoA <=> 2-Methylcitrate. Reaction R00931. No gene is listed for this step.
Step 2: 2-Methylcitrate <=> 2-Methyl-trans-aconitate. Reaction R11263. No gene is listed for this step.
Step 3: 2-Methyl-trans-aconitate <=> (Z)-But-2-ene-1,2,3-tricarboxylate. Reaction R11264. No gene is listed for this step.
Step 4: (Z)-But-2-ene-1,2,3-tricarboxylate <=> (2S,3R)-3-Hydroxybutane-1,2,3-tricarboxylate. (2S,3R)-3-Hydroxybutane-1,2,3-tricarboxylate <=> (Z)-But-2-ene-1,2,3-tricarboxylate + H2O (R04425, EC 4.2.1.99). Catalysed by aconitate hydratase 2 / 2-methylisocitrate dehydratase: acnB; aconitate hydratase A / 2-methylisocitrate dehydratase: acnA.
Step 5: (2S,3R)-3-Hydroxybutane-1,2,3-tricarboxylate <=> Succinate. (2S,3R)-3-Hydroxybutane-1,2,3-tricarboxylate <=> Pyruvate + Succinate (R00409, EC 4.1.3.30). Catalysed by isocitrate/methylisocitrate lyase: aceA.
Step 6: Succinate <=> Fumarate. Reaction R02164 (sdhA, KFZ77_05695, sdhC, sdhD, frdA, KFZ77_17385, frdC, frdD), as in step 8 of module M00009.
Step 7: Fumarate <=> (S)-Malate. Reaction R01082 (KFZ77_08545, fumC), as in step 9 of module M00009.
Step 8: (S)-Malate <=> Oxaloacetate. Reaction R00342 (mdh), as in step 10 of module M00009. Alternatively: Reaction R00361 (mqo), as in step 10 of module M00009.

## Lysine degradation, bacteria, L-lysine => succinate (module M00956, partly present)
Step 1: L-Lysine <=> Cadaverine. L-Lysine <=> Cadaverine + CO2 (R00462, EC 4.1.1.18). Catalysed by lysine decarboxylase: KFZ77_03940.
Step 2: Cadaverine <=> 5-Aminopentanal. Cadaverine + 2-Oxoglutarate <=> 5-Aminopentanal + L-Glutamate (R12214, EC 2.6.1.82). Catalysed by putrescine aminotransferase: ygjG (KFZ77_02635).
Step 3: 5-Aminopentanal <=> 5-Aminopentanoate. 5-Aminopentanal + NAD+ + H2O <=> 5-Aminopentanoate + NADH + H+ (R12215, EC 1.2.1.19). Catalysed by aminobutyraldehyde dehydrogenase: patD (KFZ77_09755).
Step 4: 5-Aminopentanoate <=> 5-Oxopentanoate. 5-Aminopentanoate + 2-Oxoglutarate <=> 5-Oxopentanoate + L-Glutamate (R02274, EC 2.6.1.48). Catalysed by 4-aminobutyrate aminotransferase / (S)-3-amino-2-methylpropionate transaminase / 5-aminovalerate transaminase: gabT (KFZ77_12605).
Step 5: 5-Oxopentanoate <=> Glutarate. 5-Oxopentanoate + NAD+ + H2O <=> Glutarate + NADH + H+ (R02401, EC 1.2.1.20). Catalysed by succinate-semialdehyde dehydrogenase / glutarate-semialdehyde dehydrogenase: KFZ77_02075.
Step 6: Glutarate + 2-Oxoglutarate <=> (S)-2-Hydroxyglutarate + Succinate. Reaction R12216. No gene is listed for this step.
Step 7: (S)-2-Hydroxyglutarate <=> 2-Oxoglutarate. Reaction R12217. No gene is listed for this step.

## Cysteine biosynthesis, methionine => cysteine (module M00609, partly present)
Step 1: L-Methionine <=> S-Adenosyl-L-methionine. Reaction R00177 (metK), as in step 1 of module M00034.
Step 2: S-Adenosyl-L-methionine <=> S-Adenosyl-L-homocysteine. Reaction R10404. No gene is listed for this step.
Step 3: S-Adenosyl-L-homocysteine <=> S-Ribosyl-L-homocysteine. S-Adenosyl-L-homocysteine + H2O <=> S-Ribosyl-L-homocysteine + Adenine (R00194, EC 3.2.2.9). Catalysed by adenosylhomocysteine nucleosidase: mtnN.
Step 4: S-Ribosyl-L-homocysteine <=> L-Homocysteine. S-Ribosyl-L-homocysteine <=> (S)-4,5-Dihydroxypentane-2,3-dione + L-Homocysteine (R01291, EC 4.4.1.21). Catalysed by S-ribosylhomocysteine lyase: luxS (KFZ77_15135).
Step 5: L-Homocysteine <=> L-Cystathionine. Reaction R10305. No gene is listed for this step.
Step 6: L-Cystathionine <=> L-Cysteine. Reaction R01001 (KFZ77_13920), as in step 2 of module M00338.

## GABA (gamma-Aminobutyrate) shunt (module M00027, partly present)
Step 1: L-Glutamate <=> 4-Aminobutanoate. Reaction R00261. No gene is listed for this step.
Step 2: 4-Aminobutanoate <=> Succinate semialdehyde. 4-Aminobutanoate + 2-Oxoglutarate <=> Succinate semialdehyde + L-Glutamate (R01648, EC 2.6.1.19). Catalysed by 4-aminobutyrate aminotransferase / (S)-3-amino-2-methylpropionate transaminase / 5-aminovalerate transaminase: gabT.
Step 3: Succinate semialdehyde <=> Succinate. Succinate semialdehyde + NAD+ + H2O <=> Succinate + NADH + H+ (R00713, EC 1.2.1.16, 1.2.1.24). Catalysed by succinate-semialdehyde dehydrogenase / glutarate-semialdehyde dehydrogenase: KFZ77_02075; succinate-semialdehyde dehydrogenase: KFZ77_09115. Alternatively: Succinate semialdehyde + NADP+ + H2O <=> Succinate + NADPH + H+ (R00714, EC 1.2.1.16, 1.2.1.79). Catalysed by succinate-semialdehyde dehydrogenase / glutarate-semialdehyde dehydrogenase: KFZ77_02075; succinate-semialdehyde dehydrogenase: KFZ77_09115.

## C1-unit interconversion, prokaryotes (module M00140, partly present)
Step 1: Tetrahydrofolate <=> 5,10-Methylenetetrahydrofolate. 5,10-Methylenetetrahydrofolate + Glycine + H2O <=> Tetrahydrofolate + L-Serine (R00945, EC 2.1.2.1). Catalysed by glycine hydroxymethyltransferase: KFZ77_14445.
Step 2: 5,10-Methylenetetrahydrofolate <=> 5,10-Methenyltetrahydrofolate. 5,10-Methylenetetrahydrofolate + NADP+ <=> 5,10-Methenyltetrahydrofolate + NADPH (R01220, EC 1.5.1.5). Catalysed by methylenetetrahydrofolate dehydrogenase (NADP+) / methenyltetrahydrofolate cyclohydrolase: folD (KFZ77_05025).
Step 3: 5,10-Methenyltetrahydrofolate <=> 10-Formyltetrahydrofolate. 5,10-Methenyltetrahydrofolate + H2O <=> 10-Formyltetrahydrofolate + H+ (R01655, EC 3.5.4.9). Catalysed by methylenetetrahydrofolate dehydrogenase (NADP+) / methenyltetrahydrofolate cyclohydrolase: folD.
Step 4: 10-Formyltetrahydrofolate <=> Tetrahydrofolate. Reaction R00943. No gene is listed for this step.

## Isoleucine biosynthesis, pyruvate => 2-oxobutanoate (module M00535, partly present)
Step 1: Pyruvate <=> (R)-2-Methylmalate. Reaction R07399. No gene is listed for this step.
Step 2: (R)-2-Methylmalate <=> 2-Methylmaleate. (R)-2-Methylmalate <=> 2-Methylmaleate + H2O (R03896, EC 4.2.1.35). Catalysed by 3-isopropylmalate/(R)-2-methylmalate dehydratase large subunit: leuC; 3-isopropylmalate/(R)-2-methylmalate dehydratase small subunit: leuD.
Step 3: 2-Methylmaleate <=> D-erythro-3-Methylmalate. 2-Methylmaleate + H2O <=> D-erythro-3-Methylmalate (R03898, EC 4.2.1.35). Catalysed by 3-isopropylmalate/(R)-2-methylmalate dehydratase large subunit: leuC; 3-isopropylmalate/(R)-2-methylmalate dehydratase small subunit: leuD.
Step 4: D-erythro-3-Methylmalate <=> 2-Oxobutanoate. 2-Oxobutanoate + CO2 + NADH + H+ <=> D-erythro-3-Methylmalate + NAD+ (R00994, EC 1.1.1.85). Catalysed by 3-isopropylmalate dehydrogenase: leuB.

## Guanine ribonucleotide degradation, GMP => Urate (module M00959, partly present)
Step 1: GMP <=> Guanosine. GMP + H2O <=> Guanosine + Orthophosphate (R01227, EC 3.1.3.5, 3.1.3.-). Catalysed by 5'-nucleotidase: KFZ77_05520; 5'/3'-nucleotidase: surE; 5'-nucleotidase / UDP-sugar diphosphatase: KFZ77_04865; GMP/IMP 5'-nucleotidase: yrfG.
Step 2: Guanosine <=> Guanine. Guanosine + Orthophosphate <=> Guanine + alpha-D-Ribose 1-phosphate (R02147, EC 2.4.2.1). Catalysed by purine-nucleoside phosphorylase: xapA; purine-nucleoside phosphorylase: deoD; purine-nucleoside/S-methyl-5'-thioadenosine phosphorylase / adenosine deaminase: pgeF; purine/pyrimidine-nucleoside phosphorylase: ppnP.
Step 3: Guanine <=> Xanthine. Reaction R01676. No gene is listed for this step.
Step 4: Xanthine <=> Urate. Reaction R02103 (KFZ77_00285, KFZ77_00280, paoA), as in step 7 of module M00958.

## GDP-DDmanHep biosynthesis, sedoheptulose-7P => GDP-DDmanHep (module M01028, partly present)
Step 1: Sedoheptulose 7-phosphate <=> D-glycero-alpha-D-manno-Heptose 7-phosphate (R09769, EC 5.3.1.28). Catalysed by D-sedoheptulose 7-phosphate isomerase: lpcA.
Step 2: D-glycero-alpha-D-manno-Heptose 7-phosphate <=> D-glycero-alpha-D-manno-Heptose 1,7-bisphosphate. Reaction R09770. No gene is listed for this step.
Step 3: D-glycero-alpha-D-manno-Heptose 1,7-bisphosphate <=> D-glycero-alpha-D-manno-Heptose 1-phosphate. D-glycero-alpha-D-manno-Heptose 1,7-bisphosphate + H2O <=> D-glycero-alpha-D-manno-Heptose 1-phosphate + Orthophosphate (R09771, EC 3.1.3.83). Catalysed by D-glycero-D-manno-heptose 1,7-bisphosphate phosphatase: gmhB.
Step 4: D-glycero-alpha-D-manno-Heptose 1-phosphate <=> GDP-D-glycero-alpha-D-manno-heptose. Reaction R09772. No gene is listed for this step.
